Phospholipid Biosynthesis CL(15:1(9Z)/15:1(11Z)/18:0/18:1(9Z)) (PW761387)

Organism: Escherichia coli
Category: Metabolic

Description:
Phospholipids are membrane components in E. coli. The major phospholipids of E. coli are phosphatidylethanolamine, phosphatidylglycerol and cardiolipin. All phospholipids contain sn-glycerol-3-phosphate esterified with fatty acids at the sn-1 and sn-2 positions. The reaction starts from a glycerone phosphate (dihydroxyacetone phosphate) produced in glycolysis. The glycerone phosphate is transformed to a sn-glycerol 3-phosphate (glycerol 3 phosphate) by NADPH driven glycerol-3-phosphate dehydrogenase. Sn-glycerol 3-phosphate is transformed to a 1-acyl-sn-glycerol 3-phosphate(1-oleyl-2-lyso-phosphatidate , 1-palmitoylglycerol 3-phosphate , 1-stearoyl-sn-glycerol 3-phosphate). This can be achieve by a sn-glycerol-3-phosphate 1-0-acyltransferase that interacts either with a long-chain acyl-CoA or with an acyl-[acp]. The 1-acyl-sn-glycerol 3-phosphate is transformed into a 1,2-diacyl-sn-glycerol 3-phosphate through a 1-acylglycerol-3-phosphate O-acyltransferase. This compound is then converted into a CPD-diacylglycerol through a CTP (phosphatidate cytididyltransferase. CPD-diacylglycerol can be transformed either to a L-1-phosphatidylserine or a L-1-phosphatidylglycerol-phosphate through a phosphatidylserine synthase or a phosphatidylglycerophosphate synthase respectively. The L-1-phosphatidylserine transforms into L-1-phosphatidylethanolamine through a phosphatidylserine decarboxylase, o the other hand L-1-phosphatidylglycerol-phosphate gets transformed into a L-1-phosphatidyl-glycerol through a phosphatidylglycerophosphatase. These 2 products combines produce a cardiolipin and a ethanolamine. The L-1 phosphatidyl-glycerol can also interact with cardiolipin synthase resulting in a glycerol and a cardiolipin.

References:
PMID 26443744